ModelinRefCondition_dgdg182_9_12_c (bgoli/cbmpy-dev): Glutamate metabolism
Organism: an organism or community that the file does not name
6 reactions.
The model file names no subsystems; reactions are grouped by the subsystem or pathway that their identifiers have in BiGG, VMH, KEGG or MetaCyc, so a group may be only a fragment of its pathway.

1. Glutamate Decarboxylase, EC 4.1.1.15
   H+ + L-Glutamate -> CO2 + 4-Aminobutanoate  (cytosol)

2. glutamate dehydrogenase (NADP), EC 1.4.1.13, 1.4.1.3, 1.4.1.4
   H2O + NADP+ + L-Glutamate <-> H+ + NADPH + 2-Oxoglutarate + Ammonium  (cytosol)

3. glutamate synthase (NADH2), EC 1.4.1.14
   H+ + NADH + 2-Oxoglutarate + L-Glutamine -> NAD+ + 2 L-Glutamate  (cytosol)

4. glutamine synthetase, EC 6.3.1.2
   ATP + L-Glutamate + Ammonium -> ADP + H+ + Phosphate + L-Glutamine  (cytosol)

5. glutaminase, EC 1.4.1.13, 1.4.7.1, 3.5.1.2
   H2O + L-Glutamine -> L-Glutamate + Ammonium  (cytosol)

6. glutamyl-tRNA(Gln) amidotransferase, EC 6.3.5.7
   ATP + H2O + L-Glutamine + L-Glutamyl-tRNA(Gln) -> ADP + H+ + Phosphate + L-Glutamate + L-Glutaminyl-tRNA(Gln)  (cytosol)